Pathway: Fatty acid metabolism - Staphylococcus ratti
KEGG pathway srai01212
Organism: Staphylococcus ratti (Prokaryotes > Bacteria > Bacilli > Staphylococcus)
Derived from the reference map by orthology, which does not show that the pathway is active here.
Class: Pathway map

Fatty acid biosynthesis, elongation (module M00083, complete in this genome):
(1) Acetyl-[acyl-carrier protein] + Malonyl-[acyl-carrier protein] => Acetoacetyl-[acp]. Acetyl-[acyl-carrier protein] + Malonyl-[acyl-carrier protein] <=> Acetoacetyl-[acp] + CO2 + Acyl-carrier protein (R04355, EC 2.3.1.179). Catalysed by 3-oxoacyl-[acyl-carrier-protein] synthase II: fabF (LN051_08355).
(2) Acetoacetyl-[acp] => (3R)-3-Hydroxybutanoyl-[acyl-carrier protein]. (3R)-3-Hydroxybutanoyl-[acyl-carrier protein] + NADP+ <=> Acetoacetyl-[acp] + NADPH + H+ (R04533, EC 1.1.1.100). Catalysed by 3-oxoacyl-[acyl-carrier protein] reductase: LN051_06850, fabG (LN051_07115).
(3) (3R)-3-Hydroxybutanoyl-[acyl-carrier protein] => But-2-enoyl-[acyl-carrier protein]. (3R)-3-Hydroxybutanoyl-[acyl-carrier protein] <=> But-2-enoyl-[acyl-carrier protein] + H2O (R04428, EC 4.2.1.59). Catalysed by 3-hydroxyacyl-[acyl-carrier-protein] dehydratase: fabZ (LN051_03295).
(4) But-2-enoyl-[acyl-carrier protein] => Butyryl-[acp]. Butyryl-[acp] + NAD+ <=> But-2-enoyl-[acyl-carrier protein] + NADH + H+ (R04429, EC 1.3.1.9). Catalysed by enoyl-[acyl-carrier protein] reductase I: fabI (LN051_08230). Alternatively: Butyryl-[acp] + NADP+ <=> But-2-enoyl-[acyl-carrier protein] + NADPH + H+ (R04430, EC 1.3.1.10). Catalysed by enoyl-[acyl-carrier protein] reductase I: fabI.
(5) Butyryl-[acp] + Malonyl-[acyl-carrier protein] => 3-Oxohexanoyl-[acp]. Butyryl-[acp] + Malonyl-[acyl-carrier protein] <=> 3-Oxohexanoyl-[acp] + CO2 + Acyl-carrier protein (R04952, EC 2.3.1.179). Catalysed by 3-oxoacyl-[acyl-carrier-protein] synthase II: fabF.
(6) 3-Oxohexanoyl-[acp] => (3R)-3-Hydroxyhexanoyl-[acyl-carrier protein]. (3R)-3-Hydroxyhexanoyl-[acyl-carrier protein] + NADP+ <=> 3-Oxohexanoyl-[acp] + NADPH + H+ (R04953, EC 1.1.1.100). Catalysed by 3-oxoacyl-[acyl-carrier protein] reductase: LN051_06850, fabG.
(7) (3R)-3-Hydroxyhexanoyl-[acyl-carrier protein] => trans-Hex-2-enoyl-[acp]. (3R)-3-Hydroxyhexanoyl-[acyl-carrier protein] <=> trans-Hex-2-enoyl-[acp] + H2O (R04954, EC 4.2.1.59). Catalysed by 3-hydroxyacyl-[acyl-carrier-protein] dehydratase: fabZ.
(8) trans-Hex-2-enoyl-[acp] => Hexanoyl-[acp]. Hexanoyl-[acp] + NAD+ <=> trans-Hex-2-enoyl-[acp] + NADH + H+ (R04955, EC 1.3.1.9). Catalysed by enoyl-[acyl-carrier protein] reductase I: fabI. Alternatively: Hexanoyl-[acp] + NADP+ <=> trans-Hex-2-enoyl-[acp] + NADPH + H+ (R04956, EC 1.3.1.10). Catalysed by enoyl-[acyl-carrier protein] reductase I: fabI.
(9) Hexanoyl-[acp] + Malonyl-[acyl-carrier protein] => 3-Oxooctanoyl-[acp]. Hexanoyl-[acp] + Malonyl-[acyl-carrier protein] <=> 3-Oxooctanoyl-[acp] + CO2 + Acyl-carrier protein (R04957, EC 2.3.1.179). Catalysed by 3-oxoacyl-[acyl-carrier-protein] synthase II: fabF.
(10) 3-Oxooctanoyl-[acp] => (3R)-3-Hydroxyoctanoyl-[acyl-carrier protein]. (3R)-3-Hydroxyoctanoyl-[acyl-carrier protein] + NADP+ <=> 3-Oxooctanoyl-[acp] + NADPH + H+ (R04536, EC 1.1.1.100). Catalysed by 3-oxoacyl-[acyl-carrier protein] reductase: LN051_06850, fabG.
(11) (3R)-3-Hydroxyoctanoyl-[acyl-carrier protein] => trans-Oct-2-enoyl-[acp]. (3R)-3-Hydroxyoctanoyl-[acyl-carrier protein] <=> trans-Oct-2-enoyl-[acp] + H2O (R04537, EC 4.2.1.59). Catalysed by 3-hydroxyacyl-[acyl-carrier-protein] dehydratase: fabZ.
(12) trans-Oct-2-enoyl-[acp] => Octanoyl-[acp]. Octanoyl-[acp] + NAD+ <=> trans-Oct-2-enoyl-[acp] + NADH + H+ (R04958, EC 1.3.1.9). Catalysed by enoyl-[acyl-carrier protein] reductase I: fabI. Alternatively: Octanoyl-[acp] + NADP+ <=> trans-Oct-2-enoyl-[acp] + NADPH + H+ (R04959, EC 1.3.1.10). Catalysed by enoyl-[acyl-carrier protein] reductase I: fabI.
(13) Octanoyl-[acp] + Malonyl-[acyl-carrier protein] => 3-Oxodecanoyl-[acp]. Octanoyl-[acp] + Malonyl-[acyl-carrier protein] <=> 3-Oxodecanoyl-[acp] + CO2 + Acyl-carrier protein (R04960, EC 2.3.1.179). Catalysed by 3-oxoacyl-[acyl-carrier-protein] synthase II: fabF.
(14) 3-Oxodecanoyl-[acp] => (3R)-3-Hydroxydecanoyl-[acyl-carrier protein]. (3R)-3-Hydroxydecanoyl-[acyl-carrier protein] + NADP+ <=> 3-Oxodecanoyl-[acp] + NADPH (R04534, EC 1.1.1.100). Catalysed by 3-oxoacyl-[acyl-carrier protein] reductase: LN051_06850, fabG.
(15) (3R)-3-Hydroxydecanoyl-[acyl-carrier protein] => trans-Dec-2-enoyl-[acp]. (3R)-3-Hydroxydecanoyl-[acyl-carrier protein] <=> trans-Dec-2-enoyl-[acp] + H2O (R04535, EC 4.2.1.59). Catalysed by 3-hydroxyacyl-[acyl-carrier-protein] dehydratase: fabZ.
(16) trans-Dec-2-enoyl-[acp] => Decanoyl-[acp]. Decanoyl-[acp] + NAD+ <=> trans-Dec-2-enoyl-[acp] + NADH + H+ (R04961, EC 1.3.1.9). Catalysed by enoyl-[acyl-carrier protein] reductase I: fabI. Alternatively: Decanoyl-[acp] + NADP+ <=> trans-Dec-2-enoyl-[acp] + NADPH + H+ (R04962, EC 1.3.1.10). Catalysed by enoyl-[acyl-carrier protein] reductase I: fabI.
(17) Decanoyl-[acp] + Malonyl-[acyl-carrier protein] => 3-Oxododecanoyl-[acp]. Decanoyl-[acp] + Malonyl-[acyl-carrier protein] <=> 3-Oxododecanoyl-[acp] + CO2 + Acyl-carrier protein (R04963, EC 2.3.1.179). Catalysed by 3-oxoacyl-[acyl-carrier-protein] synthase II: fabF.
(18) 3-Oxododecanoyl-[acp] => (3R)-3-Hydroxydodecanoyl-[acyl-carrier protein]. (3R)-3-Hydroxydodecanoyl-[acyl-carrier protein] + NADP+ <=> 3-Oxododecanoyl-[acp] + NADPH + H+ (R04964, EC 1.1.1.100). Catalysed by 3-oxoacyl-[acyl-carrier protein] reductase: LN051_06850, fabG.
(19) (3R)-3-Hydroxydodecanoyl-[acyl-carrier protein] => trans-Dodec-2-enoyl-[acp]. (3R)-3-Hydroxydodecanoyl-[acyl-carrier protein] <=> trans-Dodec-2-enoyl-[acp] + H2O (R04965, EC 4.2.1.59). Catalysed by 3-hydroxyacyl-[acyl-carrier-protein] dehydratase: fabZ.
(20) trans-Dodec-2-enoyl-[acp] => Dodecanoyl-[acyl-carrier protein]. Dodecanoyl-[acyl-carrier protein] + NAD+ <=> trans-Dodec-2-enoyl-[acp] + NADH + H+ (R04724, EC 1.3.1.9). Catalysed by enoyl-[acyl-carrier protein] reductase I: fabI. Alternatively: Dodecanoyl-[acyl-carrier protein] + NADP+ <=> trans-Dodec-2-enoyl-[acp] + NADPH + H+ (R04725, EC 1.3.1.10). Catalysed by enoyl-[acyl-carrier protein] reductase I: fabI.
(21) Dodecanoyl-[acyl-carrier protein] + Malonyl-[acyl-carrier protein] => 3-Oxotetradecanoyl-[acp]. Dodecanoyl-[acyl-carrier protein] + Malonyl-[acyl-carrier protein] <=> 3-Oxotetradecanoyl-[acp] + CO2 + Acyl-carrier protein (R04726, EC 2.3.1.179). Catalysed by 3-oxoacyl-[acyl-carrier-protein] synthase II: fabF.
(22) 3-Oxotetradecanoyl-[acp] => (3R)-3-Hydroxytetradecanoyl-[acyl-carrier protein]. (3R)-3-Hydroxytetradecanoyl-[acyl-carrier protein] + NADP+ <=> 3-Oxotetradecanoyl-[acp] + NADPH + H+ (R04566, EC 1.1.1.100). Catalysed by 3-oxoacyl-[acyl-carrier protein] reductase: LN051_06850, fabG.
(23) (3R)-3-Hydroxytetradecanoyl-[acyl-carrier protein] => trans-Tetradec-2-enoyl-[acp]. (3R)-3-Hydroxytetradecanoyl-[acyl-carrier protein] <=> trans-Tetradec-2-enoyl-[acp] + H2O (R04568, EC 4.2.1.59). Catalysed by 3-hydroxyacyl-[acyl-carrier-protein] dehydratase: fabZ.
(24) trans-Tetradec-2-enoyl-[acp] => Tetradecanoyl-[acp]. Tetradecanoyl-[acp] + NAD+ <=> trans-Tetradec-2-enoyl-[acp] + NADH + H+ (R04966, EC 1.3.1.9). Catalysed by enoyl-[acyl-carrier protein] reductase I: fabI. Alternatively: Tetradecanoyl-[acp] + NADP+ <=> trans-Tetradec-2-enoyl-[acp] + NADPH + H+ (R04967, EC 1.3.1.10). Catalysed by enoyl-[acyl-carrier protein] reductase I: fabI.
(25) Tetradecanoyl-[acp] + Malonyl-[acyl-carrier protein] => 3-Oxohexadecanoyl-[acp]. Tetradecanoyl-[acp] + Malonyl-[acyl-carrier protein] <=> 3-Oxohexadecanoyl-[acp] + CO2 + Acyl-carrier protein (R04968, EC 2.3.1.179). Catalysed by 3-oxoacyl-[acyl-carrier-protein] synthase II: fabF.
(26) 3-Oxohexadecanoyl-[acp] => (3R)-3-Hydroxypalmitoyl-[acyl-carrier protein]. (3R)-3-Hydroxypalmitoyl-[acyl-carrier protein] + NADP+ <=> 3-Oxohexadecanoyl-[acp] + NADPH + H+ (R04543, EC 1.1.1.100). Catalysed by 3-oxoacyl-[acyl-carrier protein] reductase: LN051_06850, fabG.
(27) (3R)-3-Hydroxypalmitoyl-[acyl-carrier protein] => trans-Hexadec-2-enoyl-[acp]. (3R)-3-Hydroxypalmitoyl-[acyl-carrier protein] <=> trans-Hexadec-2-enoyl-[acp] + H2O (R04544, EC 4.2.1.59). Catalysed by 3-hydroxyacyl-[acyl-carrier-protein] dehydratase: fabZ.
(28) trans-Hexadec-2-enoyl-[acp] => Hexadecanoyl-[acp]. Hexadecanoyl-[acp] + NAD+ <=> trans-Hexadec-2-enoyl-[acp] + NADH + H+ (R04969, EC 1.3.1.9). Catalysed by enoyl-[acyl-carrier protein] reductase I: fabI. Alternatively: Hexadecanoyl-[acp] + NADP+ <=> trans-Hexadec-2-enoyl-[acp] + NADPH + H+ (R04970, EC 1.3.1.10). Catalysed by enoyl-[acyl-carrier protein] reductase I: fabI.

Fatty acid biosynthesis, initiation (module M00082, complete in this genome):
(1) Acetyl-CoA => Malonyl-CoA. ATP + Acetyl-CoA + HCO3- <=> ADP + Orthophosphate + Malonyl-CoA (R00742, EC 6.4.1.2). Catalysed by acetyl-CoA carboxylase, biotin carboxylase subunit: LN051_05410, accC (LN051_05815); acetyl-CoA carboxylase carboxyl transferase subunit alpha: LN051_05010; acetyl-CoA carboxylase carboxyl transferase subunit beta: accD (LN051_05005); acetyl-CoA carboxylase biotin carboxyl carrier protein: LN051_05405, accB (LN051_05810).
(2) Malonyl-CoA => Malonyl-[acyl-carrier protein]. Malonyl-CoA + Acyl-carrier protein <=> CoA + Malonyl-[acyl-carrier protein] (R01626, EC 2.3.1.39). Catalysed by [acyl-carrier-protein] S-malonyltransferase: fabD (LN051_07120).
(3) From the substrate of step 1: Acetyl-CoA => Acetyl-[acyl-carrier protein]. Reaction R01624. No gene is listed for this step.
(4) Acetyl-[acyl-carrier protein] + Malonyl-[acyl-carrier protein] => Acetoacetyl-[acp]. Reaction R04355 (fabF), as in step 1 of module M00083.
- Alternative to steps 3-4: Acetyl-CoA + Malonyl-[acyl-carrier protein] => Acetoacetyl-[acp]. Acetyl-CoA + Malonyl-[acyl-carrier protein] <=> Acetoacetyl-[acp] + CoA + CO2 (R10707, EC 2.3.1.180). Catalysed by 3-oxoacyl-[acyl-carrier-protein] synthase III: LN051_08360.

Further reactions:
- (S)-3-Hydroxyhexadecanoyl-CoA <=> 3-Oxopalmitoyl-CoA. (S)-3-Hydroxyhexadecanoyl-CoA + NAD+ <=> 3-Oxopalmitoyl-CoA + NADH + H+ (R04737, EC 1.1.1.35). Catalysed by 3-hydroxyacyl-CoA dehydrogenase: LN051_00805.
- 3-Oxopalmitoyl-CoA <=> Tetradecanoyl-CoA + Acetyl-CoA. Tetradecanoyl-CoA + Acetyl-CoA <=> CoA + 3-Oxopalmitoyl-CoA (R03991, EC 2.3.1.16). Catalysed by acetyl-CoA acyltransferase: LN051_00800.
- (S)-3-Hydroxytetradecanoyl-CoA <=> 3-Oxotetradecanoyl-CoA. (S)-3-Hydroxytetradecanoyl-CoA + NAD+ <=> 3-Oxotetradecanoyl-CoA + NADH (R04739, EC 1.1.1.35). Catalysed by 3-hydroxyacyl-CoA dehydrogenase: LN051_00805.
- 3-Oxotetradecanoyl-CoA <=> Lauroyl-CoA + Acetyl-CoA. Lauroyl-CoA + Acetyl-CoA <=> CoA + 3-Oxotetradecanoyl-CoA (R03858, EC 2.3.1.16). Catalysed by acetyl-CoA acyltransferase: LN051_00800.
- (S)-3-Hydroxydodecanoyl-CoA <=> 3-Oxododecanoyl-CoA. (S)-3-Hydroxydodecanoyl-CoA + NAD+ <=> 3-Oxododecanoyl-CoA + NADH + H+ (R04741, EC 1.1.1.35). Catalysed by 3-hydroxyacyl-CoA dehydrogenase: LN051_00805.
- 3-Oxododecanoyl-CoA <=> Decanoyl-CoA + Acetyl-CoA. Decanoyl-CoA + Acetyl-CoA <=> CoA + 3-Oxododecanoyl-CoA (R04742, EC 2.3.1.16). Catalysed by acetyl-CoA acyltransferase: LN051_00800.
- (S)-Hydroxydecanoyl-CoA <=> 3-Oxodecanoyl-CoA. (S)-Hydroxydecanoyl-CoA + NAD+ <=> 3-Oxodecanoyl-CoA + NADH + H+ (R04743, EC 1.1.1.35). Catalysed by 3-hydroxyacyl-CoA dehydrogenase: LN051_00805.
- 3-Oxodecanoyl-CoA <=> Octanoyl-CoA + Acetyl-CoA. Octanoyl-CoA + Acetyl-CoA <=> CoA + 3-Oxodecanoyl-CoA (R03778, EC 2.3.1.16). Catalysed by acetyl-CoA acyltransferase: LN051_00800.
- (S)-3-Hydroxyoctanoyl-CoA <=> 3-Oxooctanoyl-CoA. (S)-3-Hydroxyoctanoyl-CoA + NAD+ <=> 3-Oxooctanoyl-CoA + NADH + H+ (R04745, EC 1.1.1.35). Catalysed by 3-hydroxyacyl-CoA dehydrogenase: LN051_00805.
- 3-Oxooctanoyl-CoA <=> Hexanoyl-CoA + Acetyl-CoA. Hexanoyl-CoA + Acetyl-CoA <=> CoA + 3-Oxooctanoyl-CoA (R04747, EC 2.3.1.16). Catalysed by acetyl-CoA acyltransferase: LN051_00800.
- (S)-Hydroxyhexanoyl-CoA <=> 3-Oxohexanoyl-CoA. (S)-Hydroxyhexanoyl-CoA + NAD+ <=> 3-Oxohexanoyl-CoA + NADH + H+ (R04748, EC 1.1.1.35). Catalysed by 3-hydroxyacyl-CoA dehydrogenase: LN051_00805.
- 3-Oxohexanoyl-CoA <=> Butanoyl-CoA + Acetyl-CoA. Acetyl-CoA + Butanoyl-CoA <=> CoA + 3-Oxohexanoyl-CoA (R01177, EC 2.3.1.16, 2.3.1.9). Catalysed by acetyl-CoA C-acetyltransferase: LN051_10070; acetyl-CoA acyltransferase: LN051_00800.
- (S)-3-Hydroxybutanoyl-CoA <=> Acetoacetyl-CoA. (S)-3-Hydroxybutanoyl-CoA + NAD+ <=> Acetoacetyl-CoA + NADH + H+ (R01975, EC 1.1.1.35). Catalysed by 3-hydroxyacyl-CoA dehydrogenase: LN051_00805.
- Acetoacetyl-CoA <=> Acetyl-CoA. 2 Acetyl-CoA <=> CoA + Acetoacetyl-CoA (R00238, EC 2.3.1.16, 2.3.1.9). Catalysed by acetyl-CoA C-acetyltransferase: LN051_10070; acetyl-CoA acyltransferase: LN051_00800.
- Hexadecanoic acid => Palmitoyl-CoA. ATP + Hexadecanoic acid + CoA <=> AMP + Palmitoyl-CoA + Diphosphate (R01280, EC 6.2.1.3). Catalysed by long-chain-fatty-acid---CoA ligase: LN051_00815.
- Hexadecanoyl-[acp] => 3-Oxostearoyl-[acp]. Hexadecanoyl-[acp] + Malonyl-[acyl-carrier protein] <=> 3-Oxostearoyl-[acp] + Acyl-carrier protein + CO2 (R07762, EC 2.3.1.179). Catalysed by 3-oxoacyl-[acyl-carrier-protein] synthase II: fabF.
- 3-Oxostearoyl-[acp] => (3R)-3-Hydroxyoctadecanoyl-[acyl-carrier protein]. 3-Oxostearoyl-[acp] + NADPH + H+ <=> (3R)-3-Hydroxyoctadecanoyl-[acyl-carrier protein] + NADP+ (R07763, EC 1.1.1.100). Catalysed by 3-oxoacyl-[acyl-carrier protein] reductase: LN051_06850, fabG.
- (3R)-3-Hydroxyoctadecanoyl-[acyl-carrier protein] => (2E)-Octadecenoyl-[acp]. (3R)-3-Hydroxyoctadecanoyl-[acyl-carrier protein] <=> (2E)-Octadecenoyl-[acp] + H2O (R07764, EC 2.3.1.-, 4.2.1.-). Catalysed by 3-hydroxyacyl-[acyl-carrier-protein] dehydratase: fabZ.
- (2E)-Octadecenoyl-[acp] => Octadecanoyl-[acyl-carrier protein]. (2E)-Octadecenoyl-[acp] + NADH + H+ <=> Octadecanoyl-[acyl-carrier protein] + NAD+ (R07765, EC 1.3.1.9). Catalysed by enoyl-[acyl-carrier protein] reductase I: fabI.

Modules complete in this genome:
- beta-Oxidation, acyl-CoA synthesis (M00086)
- Fatty acid biosynthesis, initiation (M00082)
- Fatty acid biosynthesis, elongation (M00083)
